Glutathione metabolism in Enterobacter cloacae subsp dissolvens SDM
Subsystem of AGORA2 Enterobacter cloacae subsp dissolvens SDM, a genome-scale metabolic model of Enterobacter cloacae subsp dissolvens SDM, version 2.01. It holds 13 reactions and 26 genes.

1. Alanyl Aminopeptidase (Cys-Gly) (AMPTASECG), EC 3.4.11.1, 3.4.11.2, 3.4.11.23, 3.4.13.-, 3.4.13.18
   L-cysteinylglycine + H2O => L-cysteine + Glycine  (cytosol)
   Genes: A3UG_RS04165 or (A3UG_RS20600 or A3UG_RS16900) or A3UG_RS07820 or A3UG_RS07205 or A3UG_RS17145 or A3UG_RS07205

2. Gamma-Glutamylcysteine Synthetase (GLUCYS), EC 6.3.2.2
   ATP + L-cysteine + L-glutamate => ADP + gamma-L-Glutamyl-L-cysteine + H+ + phosphate  (cytosol)
   Genes: A3UG_RS17900 or WP_014830979.1 or WP_014833020.1

3. Glutathione Synthetase (GTHS), EC 6.3.2.3
   ATP + gamma-L-Glutamyl-L-cysteine + Glycine => ADP + Reduced glutathione + H+ + phosphate  (cytosol)
   Genes: A3UG_RS19155

4. Glutathione: 15-HPETE oxidoreductase (GOR)
   15(S)-HPETE(1-) + 2 Reduced glutathione <=> Oxidized glutathione + H2O + (15S)-15-Hydroxy-5,8,11-cis-13-trans-eicosatetraenoate  (cytosol)
   Genes: WP_014831552.1 or A3UG_RS09385

5. glutathione disulfide reductase (GTHRD), EC 1.8.1.7
   2 Reduced glutathione + NADP+ <=> Oxidized glutathione + H+ + NADPH  (cytosol)
   Genes: A3UG_RS22020

6. Glutathione Peroxidase (GTHP), EC 1.11.1.9
   2 Reduced glutathione + Hydrogen peroxide => Oxidized glutathione + 2 H2O  (cytosol)
   Genes: (A3UG_RS09385 or WP_014831552.1) or (WP_014831552.1 or A3UG_RS09385)

7. Glutathione:poly(4-glutamyl-cysteinyl)glycine 4-glutamylcysteinyltransferase (PGCGGCT)
   (gamma-Glutamylcysteine)n-glycine + Reduced glutathione <=> [Glu(-Cys)]n+1-Gly + Glycine  (cytosol)
   Genes: WP_043951813.1 or WP_014830776.1 or WP_014831360.1

8. (5-L-Glutamyl)-L-Amino-Acid 5-Glutamyltransferase (Cyclizing) (r0568), EC 2.3.2.4
   gamma-L-Glutamyl-L-cysteine => 5-oxoprolinate + L-cysteine  (cytosol)
   Genes: WP_014830431.1 or WP_014832584.1

9. 5-Oxoproline Amidohydrolase (ATP-Hydrolysing) (Ir) (OPAHir), EC 3.5.2.9
   5-oxoprolinate + ATP + 2 H2O => ADP + L-glutamate + H+ + phosphate  (cytosol)
   Genes: speB or A3UG_RS19100

10. (5-Glutamyl)-peptide:amino-acid 5-glutamyltransferase (5GLUP5T1), EC 2.3.2.2
   L-3-Cyanoalanine + L-glutamate + H+ <=> gamma-Glutamyl-beta-cyanoalanine + H2O  (cytosol)
   Genes: A3UG_RS04575 or A3UG_RS21640 or A3UG_RS08170

11. (5-Glutamyl)-peptide:amino-acid 5-glutamyltransferase (5GLUP5T2), EC 2.3.2.2
   L-3-Cyanoalanine + L-glutamate + 2 H+ => gamma-Glutamyl-3-aminopropiononitrile + CO2 + H2O  (cytosol)
   Genes: A3UG_RS08170 or A3UG_RS21640 or A3UG_RS04575

12. Gamma-glutamyltransferase (GGTA), EC 2.3.2.2
   L-cysteinylglycine + L-glutamate => Reduced glutathione + H2O  (cytosol)
   Genes: A3UG_RS04575 or A3UG_RS21640 or A3UG_RS08170

13. trypanothione:hydroperoxide oxidoreductase (TPTHOR)
   N1,N8-Bis(glutathionyl)spermidine + Hydroperoxide <=> H2O + ROH + Trypanothione disulfide  (cytosol)
   Genes: bcp or WP_008503347.1 or WP_014832005.1